MetaCyc:heme b biosynthesis I (aerobic) in Arabidopsis thaliana
Subsystem of Model Exported from COBRA Toolbox (emilpaulitz/PCM), a genome-scale metabolic model of Arabidopsis thaliana. It holds 4 reactions and 16 genes.

- 3 O2, oxygen + Protoporphyrinogen_IX → 3 Hydrogen peroxide + Protoporphyrin in the chloroplast. protoporphyrinogen-IX:oxygen oxidoreductase (EC 1.3.3.4), encoded by LOC113347067.
- Protoporphyrin + Fe2+ ⇌ 2 H+, proton + Heme in the chloroplast. protoheme ferro-lyase (protoporphyrin-forming) (EC 4.98.1.1), encoded by FC1 or FC2.
- 4 H+, proton + Uroporphyrinogen_III → 4 CO2, carbon dioxide + Coproporphyrinogen_III in the chloroplast. uroporphyrinogen III decarboxylase d0 (EC 4.1.1.37), encoded by LOC113299183 or LOC113310709 or LOC113358403 or lcl_NC_039366.1_prot_XP_026415244.1_4246 or lcl_NC_039366.1_prot_XP_026415245.1_4247 or lcl_NC_039368.1_prot_XP_026426380.1_729 or lcl_NC_039368.1_prot_XP_026426381.1_730.
- O2, oxygen + 2 H+, proton + Coproporphyrinogen_III → 2 H2O, water + 2 CO2, carbon dioxide + Protoporphyrinogen_IX in the chloroplast. coproporphyrinogen III oxidase d0 (EC 1.3.3.3), encoded by LOC113275690 or LOC113281923 or LOC113322730 or lcl_NC_039361.1_prot_XP_026381017.1_2241 or lcl_NC_039362.1_prot_XP_026386609.1_1902 or lcl_NC_039368.1_prot_XP_026426654.1_2075.